Path2Models BMID000000141437: Glycine, serine and threonine metabolism
Organism: Arcobacter butzleri ED-1
18 reactions and 19 genes.
The model assigns no subsystems; reactions are grouped by the KEGG pathway of their KEGG reaction, so a group may be only a fragment of its pathway. Arrows are two-way because the pipeline did not curate directions.

reaction | equation | compartment | EC | gene rule | PMID
MNXR4184_i: 3-Phospho-D-glycerate:NAD+ 2-oxidoreductase | H(+) + NADH(2-) + 3-phospho-hydroxypyruvate ⇌ 3-phospho-D-glycerate + NAD(+) | intracellular | 1.1.1.95 | ABED_1855 | -
MNXR4195_i: 2-Phospho-D-glycerate 2,3-phosphomutase | 3-phospho-D-glycerate ⇌ 2-phospho-D-glycerate | intracellular | 5.4.2.1, 5.4.2.4 | ABED_1716 | -
MNXR3044_i: L-Homoserine:NAD+ oxidoreductase | H(+) + NADH(2-) + L-aspartate 4-semialdehyde ⇌ L-homoserine zwitterion + NAD(+) | intracellular | 1.1.1.3 | ABED_0149 | -
MNXR3047_i: ATP:L-homoserine O-phosphotransferase | H(+) + O-phosphonato-L-homoserine(2-) + ADP ⇌ ATP + L-homoserine zwitterion | intracellular | 2.7.1.39 | ABED_1848 | -
MNXR3045_i: L-homoserine:NADP+ oxidoreductase | H(+) + L-aspartate 4-semialdehyde + NADPH ⇌ L-homoserine zwitterion + NADP(+) | intracellular | 1.1.1.3 | ABED_0149 | -
MNXR832_i: L-Aspartate-4-semialdehyde:NADP+ oxidoreductase (phosphorylating) | H(+) + 4-phosphonato-L-aspartic acid(2-) + NADPH ⇌ L-aspartate 4-semialdehyde + NADP(+) + phosphate | intracellular | 1.2.1.11 | ABED_1618 | -
MNXR2572_i: dihydrolipoylprotein:NAD+ oxidoreductase | H(+) + NADH(2-) + lipoylprotein ⇌ dihydrolipoylprotein + NAD(+) | intracellular | 1.8.1.4 | ABED_1375 | -
MNXR55550_i: S-aminomethyldihydrolipoylprotein:(6S)-tetrahydrofolate aminomethyltransferase (ammonia-forming) | NH4(+) + dihydrolipoylprotein + (6R)-5,10-methylenetetrahydrofolate ⇌ (6S)-5,6,7,8-tetrahydrofolate + S(8)-aminomethyldihydrolipoylprotein | intracellular | 2.1.2.10 | ABED_0610 or ABED_1364 | -
MNXR2619_i: 5,10-Methylenetetrahydrofolate:glycine hydroxymethyltransferase | (6R)-5,10-methylenetetrahydrofolate + H2O + glycine ⇌ L-serine + (6S)-5,6,7,8-tetrahydrofolate | intracellular | 2.1.2.1 | ABED_0610 or ABED_1364 | -
MNXR4486_i: O-phospho-L-serine phosphohydrolase | H2O + O-phospho-L-serine ⇌ L-serine + phosphate | intracellular | 3.1.3.2, 3.1.3.26, 3.1.3.3, 3.1.3.8 | ABED_0206 | -
MNXR4812_i: L-serine ammonia-lyase | NH4(+) + pyruvate ⇌ L-serine | intracellular | 4.2.1.13, 4.3.1.15, 4.3.1.17, 4.3.1.19 | ABED_1836 | -
MNXR58187_i: CDP-diacylglycerol:L-serine 3-phosphatidyltransferase | H(+) + CMP + 3-sn-phosphatidyl-L-serine ⇌ a CDP-diacylglycerol + L-serine | intracellular | 2.7.8.8 | ABED_1094 | -
MNXR5139_i: L-serine hydro-lyase [adding 1-C-(indol-3-yl)glycerol 3-phosphate; L-tryptophan and glyceraldehyde-3-phosphate-forming] | H2O + D-glyceraldehyde 3-phosphate + L-tryptophan zwitterion ⇌ L-serine + (1S,2R)-1-C-(indol-3-yl)glycerol 3-phosphate(2-) | intracellular | 4.2.1.20 | ABED_0650 or ABED_1209 or ABED_1610 | -
MNXR5465_i: L-Serine:glyoxylate aminotransferase | L-serine + glyoxylate ⇌ glycine + 3-hydroxypyruvate | intracellular | 2.6.1.45 | ABED_0610 or ABED_1364 | -
MNXR861_i: ATP:L-aspartate 4-phosphotransferase | ATP + L-aspartate(1-) ⇌ 4-phosphonato-L-aspartic acid(2-) + ADP | intracellular | 2.7.2.4 | ABED_1128 | -
MNXR5058_i: L-threonine ammonia-lyase (2-oxobutanoate-forming) | NH4(+) + 2-oxobutanoate ⇌ L-threonine zwitterion | intracellular | 4.3.1.19 | ABED_1836 | -
MNXR5064_i: O-phospho-L-homoserine phosphate-lyase (adding water;L-threonine-forming) | O-phosphonato-L-homoserine(2-) + H2O ⇌ L-threonine zwitterion + phosphate | intracellular | 4.2.3.1, 4.2.99.2 | ABED_1874 or ABED_2115 | -
MNXR949_i: Trimethylaminoacetate:L-homosysteine S-methyltransferase | homocysteine zwitterion + betaine ⇌ N,N-dimethylglycine zwitterion + L-methionine zwitterion | intracellular | 2.1.1.5 | ABED_0109 or ABED_1835 | -